2015_03_05_model (marichards/methanococcus): genome-scale metabolic model of an organism or community that the file does not name
File 2015_03_05_model.mat in the GitHub repository marichards/methanococcus.
M_maripaludis_probanno.xml

The model has 765 reactions, 763 metabolites and 471 genes. Metabolites by compartment: cytosol 719, extracellular space 44.
The model file names no subsystems; reactions are grouped by the subsystem or pathway that their identifiers have in BiGG, VMH, KEGG or MetaCyc, so a group may be only a fragment of its pathway.

Subsystems (reactions, genes):
- Reactions with no subsystem: 228, 122
- Exchange and demand reactions: 49, 0
- Transport: 47, 65
- Porphyrin and chlorophyll metabolism: 41, 30
- Purine metabolism: 31, 24
- Pyrimidine metabolism: 28, 24
- Methane metabolism: 21, 32
- Phenylalanine, tyrosine and tryptophan biosynthesis: 19, 17
- Glycine, serine and threonine metabolism: 18, 14
- Lipopolysaccharide biosynthesis: 18, 4
- Cysteine and methionine metabolism: 17, 14
- Glycolysis / Gluconeogenesis: 16, 16
- Valine, leucine and isoleucine biosynthesis: 15, 10
- Ubiquinone and other terpenoid-quinone biosynthesis: 14, 8
- Arginine and proline metabolism: 12, 8
- Pantothenate and CoA biosynthesis: 11, 9
- Alanine, aspartate and glutamate metabolism: 10, 14
- Histidine metabolism: 10, 12
- Riboflavin metabolism: 9, 4
- Terpenoid backbone biosynthesis: 9, 4
- Lysine biosynthesis: 9, 5
- Amino sugar and nucleotide sugar metabolism: 8, 5
- Folate biosynthesis: 8, 4
- Nicotinate and nicotinamide metabolism: 7, 5
- Thiamine metabolism: 6, 4
- Pentose phosphate pathway: 5, 6
- Glutathione metabolism: 5, 5
- Citrate cycle (TCA cycle): 4, 7
- Propanoate metabolism: 4, 1
- Biotin metabolism: 4, 4
- Streptomycin biosynthesis: 4, 2
- Valine, leucine and isoleucine degradation: 3, 1
- Peptidoglycan biosynthesis: 3, 3
- Vitamin B6 metabolism: 3, 3
- Pyruvate metabolism: 3, 3
- Glyoxylate and dicarboxylate metabolism: 3, 2
- Nitrogen metabolism: 3, 8
- One carbon pool by folate: 3, 1
- D-Glutamine and D-glutamate metabolism: 3, 0
- Lysine degradation: 2, 1
- superpathway of chorismate metabolism: 2, 1
- D-Alanine metabolism: 2, 1
- Glycerolipid metabolism: 2, 1
- long-chain fatty acid activation: 2, 1
- Pentose and glucuronate interconversions: 2, 2
- Fructose and mannose metabolism: 2, 3
- Fatty acid biosynthesis: 2, 2
- Phenylalanine metabolism: 2, 4
- Lipid A-core biosynthesis (E. coli K-12): 2, 0
- Taurine and hypotaurine metabolism: 2, 0
- beta-Alanine metabolism: 2, 1
- Benzoate degradation: 1, 2
- Selenocompound metabolism: 1, 1
- Butanoate metabolism: 1, 1
- Carbon fixation in photosynthetic organisms: 1, 2
- superpathway of purine nucleotides de novo biosynthesis II: 1, 1
- Synthesis and degradation of ketone bodies: 1, 1
- Galactose metabolism: 1, 1
- Polyketide sugar unit biosynthesis: 1, 1
- enterobacterial common antigen biosynthesis: 1, 1
- rubber biosynthesis: 1, 1
- Carbon fixation pathways in prokaryotes: 1, 2
- (aminomethyl)phosphonate degradation: 1, 1
- aminopropanol phosphate biosynthesis II: 1, 0
- Tropane, piperidine and pyridine alkaloid biosynthesis: 1, 0
- Sulfur metabolism: 1, 1
- heptadecane biosynthesis: 1, 0
- L-lysine biosynthesis I: 1, 1
- L-isoleucine degradation I: 1, 1
- L-leucine degradation I: 1, 0
- Glycerophospholipid metabolism: 1, 0
- superpathway of (Kdo)2-lipid A biosynthesis: 1, 1
- ophiobolin F biosynthesis: 1, 1
- Fatty Acid Degradation: 1, 1
- Exchange: 1, 0
- glycolysis V (Pyrococcus): 1, 1
- mixed acid fermentation: 1, 1
- Biosynthesis of unsaturated fatty acids: 1, 1
- superpathway of branched chain amino acid biosynthesis: 1, 1
- Transport, extracellular: 1, 9
- Tyrosine metabolism: 1, 1

Biomass reaction GramNegativeBiomass auto biomass: 0.246697 L-Arginine + 0.00309647 CoA + 0.127801 L-Methionine + 35.5403 H2O + 0.427934 L-Alanine + 0.211073 L-Threonine + 0.00309647 NADP + 0.00309647 Mg + 0.00309647 NAD + 0.00309647 Riboflavin + 40.1102 ATP + 0.200831 L-Aspartate + 0.50987 Glycine + 0.285438 L-Lysine + 0.179456 L-Serine + 0.00309647 Siroheme + 0.00309647 Fe2 + 0.0841036 CTP + 0.135407 GTP + 0.00309647 Putrescine + 0.00309647 Spermidine + 0.219088 L-Glutamate + 0.219088 L-Glutamine + 0.0214393 dATP + 0.0761465 L-Cysteine + 0.0214393 TTP + 0.375389 L-Leucine + 0.00309647 K + 0.00309647 S-Adenosyl-L-methionine + Protein_biosynthesis + 0.0908319 UTP + 0.120677 L-Tyrosine + DNA_replication + 0.00309647 Co2 + 0.200831 L-Asparagine + 0.0030965 H4MPT + 0.0030965 CoM + 0.00309647 FAD + 0.0472019 L-Tryptophan + 0.0106076 dCTP + 0.00309647 Pyridoxal_phosphate + 0.184355 L-Proline + 0.00309647 TPP + 0.0030965 HTP + 0.0030965 Methanofuran + RNA_transcription + 0.241799 L-Isoleucine + 0.154519 L-Phenylalanine + 0.0106076 dGTP + 0.0792636 L-Histidine + 0.00309647 Cl- + 0.352233 L-Valine + 0.00309647 2-Demethylmenaquinone_8 + 0.00309647 fe3 + 0.00309647 GSH + 0.00309647 Ca2 + 0.00309647 5-Methyltetrahydrofolate + 0.00309647 Tetrahydrofolate + 0.00309647 Calomide + 0.00309647 ACP + 0.00309647 10-Formyltetrahydrofolate + 0.00309647 Heme + 0.0030965 Factor_430 => 40 H + 39.9969 Phosphate + 40 ADP + 0.484612 PPi + 0.00309647 Dimethylbenzimidazole + 0.00309647 apo-ACP + Biomass + 0.00309647 Cobinamide